# Fatty acid biosynthesis - Chlamydia trachomatis E/Bour
KEGG pathway ctrb00061
Organism: Chlamydia trachomatis E/Bour (Prokaryotes > Bacteria > Chlamydiota > Chlamydia)
Derived from the reference map by orthology, which does not show that the pathway is active here.
Class: Metabolism > Lipid metabolism

[Fatty acid biosynthesis, elongation (module M00083, complete in this genome)]
1. Acetyl-[acyl-carrier protein] + Malonyl-[acyl-carrier protein] => Acetoacetyl-[acp]. Acetyl-[acyl-carrier protein] + Malonyl-[acyl-carrier protein] <=> Acetoacetyl-[acp] + CO2 + Acyl-carrier protein (R04355, EC 2.3.1.179). Catalysed by 3-oxoacyl-[acyl-carrier-protein] synthase II: BOUR_00827.
2. Acetoacetyl-[acp] <=> (3R)-3-Hydroxybutanoyl-[acyl-carrier protein]. (3R)-3-Hydroxybutanoyl-[acyl-carrier protein] + NADP+ <=> Acetoacetyl-[acp] + NADPH + H+ (R04533, EC 1.1.1.100). Catalysed by 3-oxoacyl-[acyl-carrier protein] reductase: BOUR_00249.
3. (3R)-3-Hydroxybutanoyl-[acyl-carrier protein] <=> But-2-enoyl-[acyl-carrier protein]. (3R)-3-Hydroxybutanoyl-[acyl-carrier protein] <=> But-2-enoyl-[acyl-carrier protein] + H2O (R04428, EC 4.2.1.59). Catalysed by 3-hydroxyacyl-[acyl-carrier-protein] dehydratase: BOUR_00568.
4. But-2-enoyl-[acyl-carrier protein] <=> Butyryl-[acp]. Butyryl-[acp] + NAD+ <=> But-2-enoyl-[acyl-carrier protein] + NADH + H+ (R04429, EC 1.3.1.9). Catalysed by enoyl-[acyl-carrier protein] reductase I: BOUR_00106. Alternatively: Butyryl-[acp] + NADP+ <=> But-2-enoyl-[acyl-carrier protein] + NADPH + H+ (R04430, EC 1.3.1.10). Catalysed by enoyl-[acyl-carrier protein] reductase I: BOUR_00106.
5. Butyryl-[acp] + Malonyl-[acyl-carrier protein] => 3-Oxohexanoyl-[acp]. Butyryl-[acp] + Malonyl-[acyl-carrier protein] <=> 3-Oxohexanoyl-[acp] + CO2 + Acyl-carrier protein (R04952, EC 2.3.1.179). Catalysed by 3-oxoacyl-[acyl-carrier-protein] synthase II: BOUR_00827.
6. 3-Oxohexanoyl-[acp] <=> (3R)-3-Hydroxyhexanoyl-[acyl-carrier protein]. (3R)-3-Hydroxyhexanoyl-[acyl-carrier protein] + NADP+ <=> 3-Oxohexanoyl-[acp] + NADPH + H+ (R04953, EC 1.1.1.100). Catalysed by 3-oxoacyl-[acyl-carrier protein] reductase: BOUR_00249.
7. (3R)-3-Hydroxyhexanoyl-[acyl-carrier protein] <=> trans-Hex-2-enoyl-[acp]. (3R)-3-Hydroxyhexanoyl-[acyl-carrier protein] <=> trans-Hex-2-enoyl-[acp] + H2O (R04954, EC 4.2.1.59). Catalysed by 3-hydroxyacyl-[acyl-carrier-protein] dehydratase: BOUR_00568.
8. trans-Hex-2-enoyl-[acp] <=> Hexanoyl-[acp]. Hexanoyl-[acp] + NAD+ <=> trans-Hex-2-enoyl-[acp] + NADH + H+ (R04955, EC 1.3.1.9). Catalysed by enoyl-[acyl-carrier protein] reductase I: BOUR_00106. Alternatively: Hexanoyl-[acp] + NADP+ <=> trans-Hex-2-enoyl-[acp] + NADPH + H+ (R04956, EC 1.3.1.10). Catalysed by enoyl-[acyl-carrier protein] reductase I: BOUR_00106.
9. Hexanoyl-[acp] + Malonyl-[acyl-carrier protein] => 3-Oxooctanoyl-[acp]. Hexanoyl-[acp] + Malonyl-[acyl-carrier protein] <=> 3-Oxooctanoyl-[acp] + CO2 + Acyl-carrier protein (R04957, EC 2.3.1.179). Catalysed by 3-oxoacyl-[acyl-carrier-protein] synthase II: BOUR_00827.
10. 3-Oxooctanoyl-[acp] <=> (3R)-3-Hydroxyoctanoyl-[acyl-carrier protein]. (3R)-3-Hydroxyoctanoyl-[acyl-carrier protein] + NADP+ <=> 3-Oxooctanoyl-[acp] + NADPH + H+ (R04536, EC 1.1.1.100). Catalysed by 3-oxoacyl-[acyl-carrier protein] reductase: BOUR_00249.
11. (3R)-3-Hydroxyoctanoyl-[acyl-carrier protein] <=> trans-Oct-2-enoyl-[acp]. (3R)-3-Hydroxyoctanoyl-[acyl-carrier protein] <=> trans-Oct-2-enoyl-[acp] + H2O (R04537, EC 4.2.1.59). Catalysed by 3-hydroxyacyl-[acyl-carrier-protein] dehydratase: BOUR_00568.
12. trans-Oct-2-enoyl-[acp] <=> Octanoyl-[acp]. Octanoyl-[acp] + NAD+ <=> trans-Oct-2-enoyl-[acp] + NADH + H+ (R04958, EC 1.3.1.9). Catalysed by enoyl-[acyl-carrier protein] reductase I: BOUR_00106. Alternatively: Octanoyl-[acp] + NADP+ <=> trans-Oct-2-enoyl-[acp] + NADPH + H+ (R04959, EC 1.3.1.10). Catalysed by enoyl-[acyl-carrier protein] reductase I: BOUR_00106.
13. Octanoyl-[acp] + Malonyl-[acyl-carrier protein] => 3-Oxodecanoyl-[acp]. Octanoyl-[acp] + Malonyl-[acyl-carrier protein] <=> 3-Oxodecanoyl-[acp] + CO2 + Acyl-carrier protein (R04960, EC 2.3.1.179). Catalysed by 3-oxoacyl-[acyl-carrier-protein] synthase II: BOUR_00827.
14. 3-Oxodecanoyl-[acp] <=> (3R)-3-Hydroxydecanoyl-[acyl-carrier protein]. (3R)-3-Hydroxydecanoyl-[acyl-carrier protein] + NADP+ <=> 3-Oxodecanoyl-[acp] + NADPH (R04534, EC 1.1.1.100). Catalysed by 3-oxoacyl-[acyl-carrier protein] reductase: BOUR_00249.
15. (3R)-3-Hydroxydecanoyl-[acyl-carrier protein] <=> trans-Dec-2-enoyl-[acp]. (3R)-3-Hydroxydecanoyl-[acyl-carrier protein] <=> trans-Dec-2-enoyl-[acp] + H2O (R04535, EC 4.2.1.59). Catalysed by 3-hydroxyacyl-[acyl-carrier-protein] dehydratase: BOUR_00568.
16. trans-Dec-2-enoyl-[acp] <=> Decanoyl-[acp]. Decanoyl-[acp] + NAD+ <=> trans-Dec-2-enoyl-[acp] + NADH + H+ (R04961, EC 1.3.1.9). Catalysed by enoyl-[acyl-carrier protein] reductase I: BOUR_00106. Alternatively: Decanoyl-[acp] + NADP+ <=> trans-Dec-2-enoyl-[acp] + NADPH + H+ (R04962, EC 1.3.1.10). Catalysed by enoyl-[acyl-carrier protein] reductase I: BOUR_00106.
17. Decanoyl-[acp] + Malonyl-[acyl-carrier protein] => 3-Oxododecanoyl-[acp]. Decanoyl-[acp] + Malonyl-[acyl-carrier protein] <=> 3-Oxododecanoyl-[acp] + CO2 + Acyl-carrier protein (R04963, EC 2.3.1.179). Catalysed by 3-oxoacyl-[acyl-carrier-protein] synthase II: BOUR_00827.
18. 3-Oxododecanoyl-[acp] <=> (3R)-3-Hydroxydodecanoyl-[acyl-carrier protein]. (3R)-3-Hydroxydodecanoyl-[acyl-carrier protein] + NADP+ <=> 3-Oxododecanoyl-[acp] + NADPH + H+ (R04964, EC 1.1.1.100). Catalysed by 3-oxoacyl-[acyl-carrier protein] reductase: BOUR_00249.
19. (3R)-3-Hydroxydodecanoyl-[acyl-carrier protein] <=> trans-Dodec-2-enoyl-[acp]. (3R)-3-Hydroxydodecanoyl-[acyl-carrier protein] <=> trans-Dodec-2-enoyl-[acp] + H2O (R04965, EC 4.2.1.59). Catalysed by 3-hydroxyacyl-[acyl-carrier-protein] dehydratase: BOUR_00568.
20. trans-Dodec-2-enoyl-[acp] <=> Dodecanoyl-[acyl-carrier protein]. Dodecanoyl-[acyl-carrier protein] + NAD+ <=> trans-Dodec-2-enoyl-[acp] + NADH + H+ (R04724, EC 1.3.1.9). Catalysed by enoyl-[acyl-carrier protein] reductase I: BOUR_00106. Alternatively: Dodecanoyl-[acyl-carrier protein] + NADP+ <=> trans-Dodec-2-enoyl-[acp] + NADPH + H+ (R04725, EC 1.3.1.10). Catalysed by enoyl-[acyl-carrier protein] reductase I: BOUR_00106.
21. Dodecanoyl-[acyl-carrier protein] + Malonyl-[acyl-carrier protein] => 3-Oxotetradecanoyl-[acp]. Dodecanoyl-[acyl-carrier protein] + Malonyl-[acyl-carrier protein] <=> 3-Oxotetradecanoyl-[acp] + CO2 + Acyl-carrier protein (R04726, EC 2.3.1.179). Catalysed by 3-oxoacyl-[acyl-carrier-protein] synthase II: BOUR_00827.
22. 3-Oxotetradecanoyl-[acp] <=> (3R)-3-Hydroxytetradecanoyl-[acyl-carrier protein]. (3R)-3-Hydroxytetradecanoyl-[acyl-carrier protein] + NADP+ <=> 3-Oxotetradecanoyl-[acp] + NADPH + H+ (R04566, EC 1.1.1.100). Catalysed by 3-oxoacyl-[acyl-carrier protein] reductase: BOUR_00249.
23. (3R)-3-Hydroxytetradecanoyl-[acyl-carrier protein] <=> trans-Tetradec-2-enoyl-[acp]. (3R)-3-Hydroxytetradecanoyl-[acyl-carrier protein] <=> trans-Tetradec-2-enoyl-[acp] + H2O (R04568, EC 4.2.1.59). Catalysed by 3-hydroxyacyl-[acyl-carrier-protein] dehydratase: BOUR_00568.
24. trans-Tetradec-2-enoyl-[acp] <=> Tetradecanoyl-[acp]. Tetradecanoyl-[acp] + NAD+ <=> trans-Tetradec-2-enoyl-[acp] + NADH + H+ (R04966, EC 1.3.1.9). Catalysed by enoyl-[acyl-carrier protein] reductase I: BOUR_00106. Alternatively: Tetradecanoyl-[acp] + NADP+ <=> trans-Tetradec-2-enoyl-[acp] + NADPH + H+ (R04967, EC 1.3.1.10). Catalysed by enoyl-[acyl-carrier protein] reductase I: BOUR_00106.
25. Tetradecanoyl-[acp] + Malonyl-[acyl-carrier protein] => 3-Oxohexadecanoyl-[acp]. Tetradecanoyl-[acp] + Malonyl-[acyl-carrier protein] <=> 3-Oxohexadecanoyl-[acp] + CO2 + Acyl-carrier protein (R04968, EC 2.3.1.179). Catalysed by 3-oxoacyl-[acyl-carrier-protein] synthase II: BOUR_00827.
26. 3-Oxohexadecanoyl-[acp] <=> (3R)-3-Hydroxypalmitoyl-[acyl-carrier protein]. (3R)-3-Hydroxypalmitoyl-[acyl-carrier protein] + NADP+ <=> 3-Oxohexadecanoyl-[acp] + NADPH + H+ (R04543, EC 1.1.1.100). Catalysed by 3-oxoacyl-[acyl-carrier protein] reductase: BOUR_00249.
27. (3R)-3-Hydroxypalmitoyl-[acyl-carrier protein] <=> trans-Hexadec-2-enoyl-[acp]. (3R)-3-Hydroxypalmitoyl-[acyl-carrier protein] <=> trans-Hexadec-2-enoyl-[acp] + H2O (R04544, EC 4.2.1.59). Catalysed by 3-hydroxyacyl-[acyl-carrier-protein] dehydratase: BOUR_00568.
28. trans-Hexadec-2-enoyl-[acp] <=> Hexadecanoyl-[acp]. Hexadecanoyl-[acp] + NAD+ <=> trans-Hexadec-2-enoyl-[acp] + NADH + H+ (R04969, EC 1.3.1.9). Catalysed by enoyl-[acyl-carrier protein] reductase I: BOUR_00106. Alternatively: Hexadecanoyl-[acp] + NADP+ <=> trans-Hexadec-2-enoyl-[acp] + NADPH + H+ (R04970, EC 1.3.1.10). Catalysed by enoyl-[acyl-carrier protein] reductase I: BOUR_00106.

[Fatty acid biosynthesis, initiation (module M00082, complete in this genome)]
1. Acetyl-CoA <=> Malonyl-CoA. ATP + Acetyl-CoA + HCO3- <=> ADP + Orthophosphate + Malonyl-CoA (R00742, EC 6.4.1.2). Catalysed by acetyl-CoA carboxylase, biotin carboxylase subunit: BOUR_00128; acetyl-CoA carboxylase carboxyl transferase subunit alpha: BOUR_00277; acetyl-CoA carboxylase carboxyl transferase subunit beta: BOUR_00305; acetyl-CoA carboxylase biotin carboxyl carrier protein: BOUR_00127.
2. Malonyl-CoA => Malonyl-[acyl-carrier protein]. Malonyl-CoA + Acyl-carrier protein <=> CoA + Malonyl-[acyl-carrier protein] (R01626, EC 2.3.1.39). Catalysed by [acyl-carrier-protein] S-malonyltransferase: BOUR_00250.
3. From the substrate of step 1: Acetyl-CoA => Acetyl-[acyl-carrier protein]. Reaction R01624. No gene is listed for this step.
4. Acetyl-[acyl-carrier protein] + Malonyl-[acyl-carrier protein] => Acetoacetyl-[acp]. Reaction R04355 (BOUR_00827), as in step 1 of module M00083.
* Alternative to steps 3-4: Acetyl-CoA + Malonyl-[acyl-carrier protein] => Acetoacetyl-[acp]. Acetyl-CoA + Malonyl-[acyl-carrier protein] <=> Acetoacetyl-[acp] + CoA + CO2 (R10707, EC 2.3.1.180). Catalysed by 3-oxoacyl-[acyl-carrier-protein] synthase III: BOUR_00251.

[Further reactions]
* Acyl-[acyl-carrier protein] + Malonyl-[acyl-carrier protein] => 3-Oxoacyl-[acyl-carrier protein]. Acyl-[acyl-carrier protein] + Malonyl-[acyl-carrier protein] <=> 3-Oxoacyl-[acyl-carrier protein] + CO2 + Acyl-carrier protein (R02768, EC 2.3.1.179). Catalysed by 3-oxoacyl-[acyl-carrier-protein] synthase II: BOUR_00827.
* 3-Oxoacyl-[acyl-carrier protein] <=> (3R)-3-Hydroxyacyl-[acyl-carrier protein]. (3R)-3-Hydroxyacyl-[acyl-carrier protein] + NADP+ <=> 3-Oxoacyl-[acyl-carrier protein] + NADPH + H+ (R02767, EC 1.1.1.100). Catalysed by 3-oxoacyl-[acyl-carrier protein] reductase: BOUR_00249.
* (3R)-3-Hydroxyacyl-[acyl-carrier protein] <=> trans-2,3-Dehydroacyl-[acyl-carrier protein]. (3R)-3-Hydroxyacyl-[acyl-carrier protein] <=> trans-2,3-Dehydroacyl-[acyl-carrier protein] + H2O (R10208, EC 4.2.1.59). Catalysed by 3-hydroxyacyl-[acyl-carrier-protein] dehydratase: BOUR_00568.
* trans-2,3-Dehydroacyl-[acyl-carrier protein] <=> Acyl-[acyl-carrier protein]. Acyl-[acyl-carrier protein] + NAD+ <=> trans-2,3-Dehydroacyl-[acyl-carrier protein] + NADH + H+ (R01403, EC 1.3.1.9). Catalysed by enoyl-[acyl-carrier protein] reductase I: BOUR_00106.
* trans-2,3-Dehydroacyl-[acyl-carrier protein] <=> Acyl-[acyl-carrier protein]. Acyl-[acyl-carrier protein] + NADP+ <=> trans-2,3-Dehydroacyl-[acyl-carrier protein] + NADPH + H+ (R01404, EC 1.3.1.10). Catalysed by enoyl-[acyl-carrier protein] reductase I: BOUR_00106.
* Hexadecanoyl-[acp] + Malonyl-[acyl-carrier protein] => 3-Oxostearoyl-[acp]. Hexadecanoyl-[acp] + Malonyl-[acyl-carrier protein] <=> 3-Oxostearoyl-[acp] + Acyl-carrier protein + CO2 (R07762, EC 2.3.1.179). Catalysed by 3-oxoacyl-[acyl-carrier-protein] synthase II: BOUR_00827.
* 3-Oxostearoyl-[acp] <=> (3R)-3-Hydroxyoctadecanoyl-[acyl-carrier protein]. 3-Oxostearoyl-[acp] + NADPH + H+ <=> (3R)-3-Hydroxyoctadecanoyl-[acyl-carrier protein] + NADP+ (R07763, EC 1.1.1.100). Catalysed by 3-oxoacyl-[acyl-carrier protein] reductase: BOUR_00249.
* (3R)-3-Hydroxyoctadecanoyl-[acyl-carrier protein] <=> (2E)-Octadecenoyl-[acp]. (3R)-3-Hydroxyoctadecanoyl-[acyl-carrier protein] <=> (2E)-Octadecenoyl-[acp] + H2O (R07764, EC 2.3.1.-, 4.2.1.-). Catalysed by 3-hydroxyacyl-[acyl-carrier-protein] dehydratase: BOUR_00568.
* (2E)-Octadecenoyl-[acp] <=> Octadecanoyl-[acyl-carrier protein]. (2E)-Octadecenoyl-[acp] + NADH + H+ <=> Octadecanoyl-[acyl-carrier protein] + NAD+ (R07765, EC 1.3.1.9). Catalysed by enoyl-[acyl-carrier protein] reductase I: BOUR_00106.

[Other genes on the map]
* BOUR_00248: acyl carrier protein [K02078]

[Modules complete in this genome]
* Fatty acid biosynthesis, initiation (M00082)
* Fatty acid biosynthesis, elongation (M00083)
